Methionine Metabolism in Escherichia coli str. K-12 substr. MG1655
Subsystem of Published model iAF1260, a genome-scale metabolic model of Escherichia coli str. K-12 substr. MG1655. It holds 14 reactions and 14 genes.
The model file names no subsystems; reactions are grouped by the subsystem or pathway that their identifiers have in BiGG, VMH, KEGG or MetaCyc, so a group may be only a fragment of its pathway.

reaction | equation | compartment | EC | gene rule | PMID
HSST: homoserine O-succinyltransferase | L-Homoserine + Succinyl-CoA → CoA + O-Succinyl-L-homoserine | cytosol | 2.3.1.46 | metA | -
SHSL1: O-succinylhomoserine lyase (L-cysteine) | L-Cysteine + O-Succinyl-L-homoserine → L-Cystathionine + H+ + Succinate | cytosol | 2.5.1.48 | metB | -
CYSTL: cystathionine b-lyase | L-Cystathionine + H2O → L-Homocysteine + Ammonium + Pyruvate | cytosol | 4.4.1.8 | malY or metC | -
HCYSMT: homocysteine S-methyltransferase | S-Adenosyl-L-methionine + L-Homocysteine → S-Adenosyl-L-homocysteine + H+ + L-Methionine | cytosol | 2.1.1, 2.1.1.10 | mmuM | -
AHCYSNS: S-adenosylhomocysteine nucleosidase | S-Adenosyl-L-homocysteine + H2O → Adenine + S-Ribosyl-L-homocysteine | cytosol | 3.2.2.9 | mtn | -
RHCCE: S-ribosylhomocysteine cleavage enzyme | S-Ribosyl-L-homocysteine → 4,5-dihydroxy-2,3-pentanedione + L-Homocysteine | cytosol | 4.4.1.21 | luxS | -
DHPTDCs: 4,5-dihydroxy-2,3-pentanedione cyclization (spontaneous) | 4,5-dihydroxy-2,3-pentanedione → H2O + 4-hydroxy-5-methyl-3(2H)-furanone | cytosol | - | none (spontaneous) | -
HCYSMT2: Homocysteine Methyltransferase | L-Homocysteine + S-Methyl-L-methionine → H+ + 2 L-Methionine | cytosol | 2.1.1.10 | mmuM | -
METAT: methionine adenosyltransferase | ATP + H2O + L-Methionine → S-Adenosyl-L-methionine + Phosphate + Diphosphate | cytosol | 2.5.1.6 | metK | -
METOX1s: methionine oxidation (spontaneous) | Hydrogen peroxide + L-Methionine → H2O + L-Methionine Sulfoxide | cytosol | - | none (spontaneous) | -
METSOXR1: L-methionine-S-oxide reductase | L-Methionine Sulfoxide + Reduced thioredoxin → H2O + L-Methionine + Oxidized thioredoxin | cytosol | 1.8.4.13, 1.8.4.14 | (trxC and msrA) or (trxA and msrA) | -
METOX2s: methionine oxidation 2 (spontaneous) | Hydrogen peroxide + L-Methionine → H2O + L-methionine-R-sulfoxide | cytosol | - | none (spontaneous) | -
METSOXR2: L-methionine-R-sulfoxide reductase | L-methionine-R-sulfoxide + Reduced thioredoxin → H2O + L-Methionine + Oxidized thioredoxin | cytosol | 1.8.4.14 | (trxC and msrB) or (trxA and msrB) | -
METS: methionine synthase | 5-Methyltetrahydrofolate + L-Homocysteine → H+ + L-Methionine + 5,6,7,8-Tetrahydrofolate | cytosol | 2.1.1.13 | metH or metE | -

Genes: mtn, malY, metC, mmuM, metA, metK, metH, metE, trxC, msrA, trxA, msrB, luxS, metB